Ascorbate and aldarate metabolism in an organism or community that the file does not name
Subsystem of 1496.5988.PATRIC.KEGGprot.bhi (csbl/cdifficile_diet_interactions), a genome-scale metabolic model of an organism or community that the file does not name. It holds 5 reactions and 14 genes.
The model file names no subsystems; reactions are grouped by the subsystem or pathway that their identifiers have in BiGG, VMH, KEGG or MetaCyc, so a group may be only a fragment of its pathway.
The model names genes by KEGG entries, such as dpm:FNV33_02195. These are probably homologs, not this organism's own genes.

1. rxn07486, EC 2.7.1.69
   L-Ascorbate + Protein N-pros-phosphohistidine <-> L-Ascorbate 6-phosphate + Protein histidine  (cytosol)
   Genes: dpm:FNV33_02195 or pih:UB51_09680 or cdf:CD630_25550 or sga:GALLO_2114 or pdf:CD630DERM_25530 or bcir:C2I06_15950 or crn:CAR_c15250 or cdf:CD630_36290 or cdf:CD630_36300 or stb:SGPB_1907

2. L-Galactose:Nad+ 1-Oxidoreductase, EC 1.1.1.122, 1.1.1.316
   L-Galactose + NAD <-> L-Galactono-1,4-lactone + NADH + H+  (cytosol)
   Genes: pbk:Back11_08380 or rxy:Rxyl_3006

3. 5-Dehydro-4-deoxy-D-glucarate tartronate-semialdehyde-lyase, EC 4.1.2.20
   5-Dehydro-4-deoxy-D-glucarate <-> Tartronate semialdehyde + Pyruvate  (cytosol)
   Genes: cdc:CD196_1881

4. rxn02346, EC 4.1.2.20
   Pyruvate + Tartronate semialdehyde <-> 2-Dehydro-3-deoxy-D-glucarate  (cytosol)
   Genes: cdc:CD196_1881

5. D-Glucuronolactone:NAD+ oxidoreductase, EC 1.2.1.3
   Glucurone + 2 H2O + NAD <-> D-Glucarate + NADH + 3 H+  (cytosol)
   Genes: cdf:CD630_22060

Genes: dpm:FNV33_02195, pih:UB51_09680, cdf:CD630_25550, sga:GALLO_2114, pdf:CD630DERM_25530, bcir:C2I06_15950, crn:CAR_c15250, cdf:CD630_36290, cdf:CD630_36300, stb:SGPB_1907, pbk:Back11_08380, rxy:Rxyl_3006, cdc:CD196_1881, cdf:CD630_22060